Glycosphingolipid metabolism in Homo sapiens
Subsystem of DrugDeletion (sysbiolux/ISB705MetabolicNetworkModeling), a genome-scale metabolic model of Homo sapiens. It holds 8 reactions and 2 genes.

- Uridine-5'-Diphosphate-D-Galactose + N-Acylsphingosine => H+ + Uridine Diphosphate + D-Galactosyl-N-Acylsphingosine in the extracellular space. N-Acylsphingosine Galactosyltransferase (EC 2.4.1.47), no gene assigned. PMID 423891, 9125199. IT - fixed proton
- Uridine-5'-Diphosphate-D-Galactose + N-Acylsphingosine => H+ + Uridine Diphosphate + D-Galactosyl-N-Acylsphingosine in the Golgi apparatus. N-Acylsphingosine Galactosyltransferase (EC 2.4.1.47), no gene assigned. PMID 423891, 9125199.
- Uridine-5'-Diphosphate-D-Galactose + D-Galactosyl-N-Acylsphingosine => H+ + Uridine Diphosphate + Digalactosylceramide in the Golgi apparatus. RE2666G, encoded by B4GALT6. PMID 7930586.
- Uridine-5'-Diphosphate-D-Galactose + N-Acylsphingosine => H+ + Uridine Diphosphate + D-Galactosyl-N-Acylsphingosine in the nucleus. N-Acylsphingosine Galactosyltransferase (EC 2.4.1.47), no gene assigned. PMID 423891, 9125199. IT - fixed proton
- H2O + Psychosine => Sphingosine + D-Galactose in the lysosome. Galactosylceramidase (EC 3.2.1.46), encoded by GALC. PMID 8281145.
- Oxygen + H+ + NADPH + Dihydroceramide => 2 H2O + NADP+ + N-Acylsphingosine in the cytosol. Re2675C2 (EC 2.7.1.91), no gene assigned. PMID 22041191. taken from adipocyte model
- Uridine-5'-Diphosphate-D-Galactose + N-Acylsphingosine => H+ + Uridine Diphosphate + D-Galactosyl-N-Acylsphingosine in the cytosol. N-Acylsphingosine Galactosyltransferase (EC 2.4.1.47), no gene assigned. PMID 423891, 9125199.
- Uridine-5'-Diphosphate-D-Galactose + D-Galactosyl-N-Acylsphingosine => H+ + Uridine Diphosphate + Digalactosylceramide in the cytosol. RE2666, no gene assigned. PMID 7930586.